KBase model GCF_000183345.1: Pyrimidine metabolism
Organism: Escherichia coli O83:H1 str. NRG 857C
61 reactions and 43 genes.
The model file names no subsystems; reactions are grouped by the subsystem or pathway that their identifiers have in BiGG, VMH, KEGG or MetaCyc, so a group may be only a fragment of its pathway.

1. ATP:CMP phosphotransferase (rxn00364_c0), EC 2.7.4.14, 2.7.4.25
   ATP + CMP + H+ <=> ADP + CDP  (cytosol)
   Genes: NRG857_04145

2. 2'-Deoxycytidine diphosphate:oxidized-thioredoxin 2'-oxidoreductase (rxn06076_c0), EC 1.17.4.1
   CDP + trdrd => H2O + dCDP + trdox  (cytosol)
   Genes: NRG857_11335 or (NRG857_13105 and NRG857_13100 and NRG857_13110) or NRG857_11330

3. ATP:dCDP phosphotransferase (rxn01673_c0), EC 2.7.4.6
   ATP + dCDP <=> ADP + dCTP  (cytosol)
   Genes: NRG857_12530

4. dCTP:cytidine 5'-phosphotransferase (rxn01705_c0), EC 2.7.1.48
   dCTP + Cytidine <=> CMP + H+ + dCDP  (cytosol)
   Genes: NRG857_10505

5. ATP:dCMP phosphotransferase (rxn01219_c0), EC 2.7.4.14, 2.7.4.25
   ATP + H+ + dCMP <=> ADP + dCDP  (cytosol)
   Genes: NRG857_04145

6. dCTP:uridine 5'-phosphotransferase (rxn01674_c0), EC 2.7.1.48
   Uridine + dCTP <=> H+ + UMP + dCDP  (cytosol)
   Genes: NRG857_10505

7. dATP:uridine 5'-phosphotransferase (rxn01129_c0), EC 2.7.1.48
   dATP + Uridine <=> H+ + UMP + dADP  (cytosol)
   Genes: NRG857_10505

8. dTTP:uridine 5'-phosphotransferase (rxn01516_c0), EC 2.7.1.48
   Uridine + TTP <=> H+ + UMP + dTDP  (cytosol)
   Genes: NRG857_10505

9. Uridine 5'-monophosphate phosphohydrolase (rxn00708_c0), EC 3.1.3.5
   H2O + UMP => Phosphate + Uridine  (cytosol)
   Genes: NRG857_19680 and NRG857_19685 and NRG857_19690 and NRG857_02275

10. UTP:uridine 5'-phosphotransferase (rxn00712_c0), EC 2.7.1.48
   UTP + Uridine <=> UDP + H+ + UMP  (cytosol)
   Genes: NRG857_10505

11. dGTP:uridine 5'-phosphotransferase (rxn01370_c0), EC 2.7.1.48
   dGTP + Uridine <=> H+ + UMP + dGDP  (cytosol)
   Genes: NRG857_10505

12. GTP:uridine 5'-phosphotransferase (rxn00713_c0), EC 2.7.1.48
   GTP + Uridine <=> GDP + H+ + UMP  (cytosol)
   Genes: NRG857_10505

13. ATP:uridine 5'-phosphotransferase (rxn00709_c0), EC 2.7.1.48
   ATP + Uridine <=> ADP + H+ + UMP  (cytosol)
   Genes: NRG857_10505

14. dUTP:uridine 5'-phosphotransferase (rxn01679_c0), EC 2.7.1.48
   Uridine + dUTP <=> H+ + UMP + dUDP  (cytosol)
   Genes: NRG857_10505

15. ITP:uridine 5'-phosphotransferase (rxn00715_c0), EC 2.7.1.48
   ITP + Uridine <=> H+ + IDP + UMP  (cytosol)
   Genes: NRG857_10505

16. ITP:cytidine 5'-phosphotransferase (rxn00707_c0), EC 2.7.1.48
   ITP + Cytidine <=> CMP + H+ + IDP  (cytosol)
   Genes: NRG857_04145

17. dUTP:cytidine 5'-phosphotransferase (rxn01706_c0), EC 2.7.1.48
   dUTP + Cytidine <=> CMP + H+ + dUDP  (cytosol)
   Genes: NRG857_10505

18. ATP:dUDP phosphotransferase (rxn01678_c0), EC 2.7.4.6
   ATP + dUDP <=> ADP + dUTP  (cytosol)
   Genes: NRG857_12530

19. dUTP nucleotidohydrolase (rxn01519_c0), EC 3.6.1.19, 3.6.1.23
   H2O + dUTP => PPi + 2 H+ + dUMP  (cytosol)
   Genes: NRG857_18095

20. ATP:deoxyuridine 5'-phosphotransferase (rxn01518_c0), EC 2.7.1.21
   ATP + Deoxyuridine <=> ADP + H+ + dUMP  (cytosol)
   Genes: NRG857_06360

21. 2'-Deoxyuridine 5'-monophosphate phosphohydrolase (rxn01521_c0), EC 3.1.3.5
   H2O + dUMP => Phosphate + Deoxyuridine  (cytosol)
   Genes: (NRG857_19680 and NRG857_19685 and NRG857_19690 and NRG857_02275) or NRG857_13450

22. deoxyuridine:orthophosphate 2-deoxy-D-ribosyltransferase (rxn01799_c0), EC 2.4.2.1, 2.4.2.23, 2.4.2.3
   Phosphate + Deoxyuridine <=> Uracil + deoxyribose-1-phosphate  (cytosol)
   Genes: NRG857_22170

23. uracil hydro-lyase (adding D-ribose 5-phosphate;pseudouridine-5'-phosphate-forming) (rxn00776_c0), EC 3.2.-.-, 4.2.1.70
   Uracil + ribose-5-phosphate => H2O + Pseudouridine 5'-phosphate  (cytosol)
   Genes: (NRG857_15710 and NRG857_11740) or (NRG857_00300 and NRG857_11085 and NRG857_06510 and NRG857_05480 and NRG857_05235 and NRG857_12895)

24. UMP:diphosphate phospho-alpha-D-ribosyltransferase (rxn00711_c0), EC 2.4.2.9
   Uracil + PRPP => PPi + H+ + UMP  (cytosol)
   Genes: NRG857_12410

25. Uridine:phosphate alpha-D-ribosyltransferase (rxn01366_c0), EC 2.4.2.2, 2.4.2.3
   Phosphate + Uridine <=> Uracil + Ribose 1-phosphate  (cytosol)
   Genes: NRG857_19105

26. thymidine:phosphate deoxy-alpha-D-ribosyltransferase (rxn01146_c0), EC 2.4.2.2, 2.4.2.4
   Phosphate + Thymidine <=> Thymine + deoxyribose-1-phosphate  (cytosol)
   Genes: NRG857_22160

27. 5,10-Methylenetetrahydrofolate:dUMP C-methyltransferase (rxn01520_c0), EC 2.1.1.45
   5-10-Methylenetetrahydrofolate + dUMP => dTMP + Dihydrofolate  (cytosol)
   Genes: NRG857_13965

28. Thymidylate 5'-phosphohydrolase (rxn01145_c0), EC 3.1.3.35, 3.1.3.5
   H2O + dTMP => Phosphate + Thymidine  (cytosol)
   Genes: NRG857_19680 and NRG857_02275 and NRG857_19690 and NRG857_19685

29. ATP:thymidine 5'-phosphotransferase (rxn01143_c0), EC 2.7.1.21
   ATP + Thymidine <=> ADP + H+ + dTMP  (cytosol)
   Genes: NRG857_06360

30. ATP:dTMP phosphotransferase (rxn01513_c0), EC 2.7.4.12, 2.7.4.13, 2.7.4.9
   ATP + H+ + dTMP <=> ADP + dTDP  (cytosol)
   Genes: NRG857_05295

31. dTTP:cytidine 5'-phosphotransferase (rxn01515_c0), EC 2.7.1.48
   TTP + Cytidine <=> CMP + H+ + dTDP  (cytosol)
   Genes: NRG857_10505

32. ATP:dTDP phosphotransferase (rxn01512_c0), EC 2.7.4.6
   ATP + dTDP <=> ADP + TTP  (cytosol)
   Genes: NRG857_12530

33. dGTP:cytidine 5'-phosphotransferase (rxn01510_c0), EC 2.7.1.48
   dGTP + Cytidine <=> CMP + H+ + dGDP  (cytosol)
   Genes: NRG857_10505

34. Cytidine aminohydrolase (rxn01368_c0), EC 3.5.4.5
   H2O + H+ + Cytidine <=> NH3 + Uridine  (cytosol)
   Genes: NRG857_10870

35. dATP:cytidine 5'-phosphotransferase (rxn01128_c0), EC 2.7.1.48
   dATP + Cytidine <=> CMP + H+ + dADP  (cytosol)
   Genes: NRG857_10505

36. dCTP aminohydrolase (rxn01672_c0), EC 3.5.4.13
   H2O + H+ + dCTP => NH3 + dUTP  (cytosol)
   Genes: NRG857_10500

37. NADPH:oxidized-thioredoxin oxidoreductase (rxn05289_c0), EC 1.6.4.5, 1.8.1.9
   NADPH + H+ + trdox <=> NADP + trdrd  (cytosol)
   Genes: NRG857_04050

38. 2'-Deoxyuridine 5'-triphosphate:oxydized-thioredoxin 2'-oxidoreductase (rxn05235_c0), EC 1.17.4.2
   CTP + trdrd => H2O + dCTP + trdox  (cytosol)
   Genes: NRG857_21555

39. 2'-Deoxyuridine 5'-triphosphate:oxydized-thioredoxin 2'-oxidoreductase (rxn05236_c0), EC 1.17.4.2
   UTP + trdrd => H2O + dUTP + trdox  (cytosol)
   Genes: NRG857_21555

40. 2'-Deoxyuridine 5'-diphosphate:oxidized-thioredoxin 2'-oxidoreductase (rxn06075_c0), EC 1.17.4.1
   UDP + trdrd => H2O + dUDP + trdox  (cytosol)
   Genes: NRG857_11335 or (NRG857_13105 and NRG857_13100 and NRG857_13110) or NRG857_11330

41. ATP:CDP phosphotransferase (rxn00409_c0), EC 2.7.4.6
   ATP + CDP <=> ADP + CTP  (cytosol)
   Genes: NRG857_12530

42. UTP:ammonia ligase(ADP-forming) (rxn00410_c0), EC 6.3.4.2
   ATP + NH3 + UTP <=> ADP + Phosphate + CTP + 2 H+  (cytosol)
   Genes: NRG857_13610

43. CTP aminohydrolase (rxn00407_c0), EC 3.5.4.13
   H2O + CTP + H+ => NH3 + UTP  (cytosol)
   Genes: NRG857_10500

44. UTP:L-glutamine amido-ligase (ADP-forming) (rxn00412_c0), EC 6.3.4.2
   H2O + ATP + L-Glutamine + UTP => ADP + Phosphate + L-Glutamate + CTP + 2 H+  (cytosol)
   Genes: NRG857_13610

45. UTP:cytidine 5'-phosphotransferase (rxn00368_c0), EC 2.7.1.48
   UTP + Cytidine <=> UDP + CMP + H+  (cytosol)
   Genes: NRG857_10505

46. ATP:UDP phosphotransferase (rxn00117_c0), EC 2.7.4.6
   ATP + UDP <=> ADP + UTP  (cytosol)
   Genes: NRG857_12530

47. 2'-Deoxycytidine 5'-monophosphate phosphohydrolase (rxn01218_c0), EC 3.1.3.-, 3.1.3.5
   H2O + dCMP => Phosphate + Deoxycytidine  (cytosol)
   Genes: NRG857_19680 and NRG857_02275 and NRG857_19690 and NRG857_19685

48. Deoxycytidine aminohydrolase (rxn01800_c0), EC 3.5.4.14, 3.5.4.5
   H2O + H+ + Deoxycytidine => NH3 + Deoxyuridine  (cytosol)
   Genes: NRG857_10870

49. Cytosine aminohydrolase (rxn00717_c0), EC 3.5.4.1
   H2O + H+ + Cytosine => NH3 + Uracil  (cytosol)
   Genes: NRG857_01650

50. UDP-glucose glucophosphohydrolase (rxn00212_c0), EC 3.6.1.45, 3.6.1.8, 3.6.1.9
   H2O + UDP-glucose => 2 H+ + Glucose-1-phosphate + UMP  (cytosol)
   Genes: NRG857_02275

51. Orotidine-5'-phosphate:diphosphate phospho-alpha-D-ribosyl-transferase (rxn01362_c0), EC 2.4.2.10
   PRPP + Orotate => PPi + H+ + Orotidylic acid  (cytosol)
   Genes: NRG857_18105

52. orotidine-5'-phosphate carboxy-lyase (UMP-forming) (rxn00710_c0), EC 4.1.1.23
   H+ + Orotidylic acid => CO2 + UMP  (cytosol)
   Genes: NRG857_06585

53. (S)-Dihydroorotate amidohydrolase (rxn01465_c0), EC 3.5.2.3
   H2O + S-Dihydroorotate <=> H+ + N-Carbamoyl-L-aspartate  (cytosol)
   Genes: NRG857_05120

54. 2',3'-Cyclic CMP 3'-nucleotidohydrolase (rxn02762_c0), EC 3.1.4.16
   H2O + 2',3'-Cyclic CMP => H+ + 3'-CMP  (cytosol)
   Genes: NRG857_21450

55. Cytidine-5'-monophosphate phosphohydrolase (rxn00363_c0), EC 3.1.3.5, 3.1.3.91
   H2O + CMP => Phosphate + Cytidine  (cytosol)
   Genes: NRG857_19680 and NRG857_19685 and NRG857_19690 and NRG857_02275

56. GTP:cytidine 5'-phosphotransferase (rxn00369_c0), EC 2.7.1.-, 2.7.1.48
   GTP + Cytidine <=> GDP + CMP + H+  (cytosol)
   Genes: NRG857_10505

57. ATP:cytidine 5'-phosphotransferase (rxn00365_c0), EC 2.7.1.-, 2.7.1.213, 2.7.1.48
   ATP + Cytidine <=> ADP + CMP + H+  (cytosol)
   Genes: NRG857_10505

58. 2',3'-Cyclic UMP 3'-nucleotidohydrolase (rxn02522_c0), EC 3.1.4.16
   H2O + 2',3'-Cyclic UMP => H+ + 3'-UMP  (cytosol)
   Genes: NRG857_21450

59. 5-Methylcytosine aminohydrolase (rxn01025_c0), EC 3.5.4.1
   H2O + H+ + 5-Methylcytosine => NH3 + Thymine  (cytosol)
   Genes: NRG857_01650

60. hydrogen-carbonate:L-glutamine amido-ligase (ADP-forming, carbamate-phosphorylating) (rxn00414_c0), EC 6.3.5.5
   H2O + 2 ATP + L-Glutamine + H2CO3 => 2 ADP + Phosphate + L-Glutamate + 2 H+ + Carbamoylphosphate  (cytosol)
   Genes: NRG857_00175 and NRG857_00170

61. Carbamoyl-phosphate:L-aspartate carbamoyltransferase (rxn01018_c0), EC 2.1.3.2
   L-Aspartate + Carbamoylphosphate => Phosphate + H+ + N-Carbamoyl-L-aspartate  (cytosol)
   Genes: NRG857_21595 or NRG857_21590